Transport in Mycobacteroides abscessus
Subsystem of 36809.583 (emmamglass/ProbioticsAndWomensHealth), a genome-scale metabolic model of Mycobacteroides abscessus. It holds 40 reactions.
The model file names no subsystems; reactions are grouped by the subsystem or pathway that their identifiers have in BiGG, VMH, KEGG or MetaCyc, so a group may be only a fragment of its pathway.

reaction | equation | compartment | EC | gene rule | PMID
Trans-Rxnavi-26433.Ce.Brachyexp.2-Deoxyribose_2-Deoxyribose | Thyminose [extracellular] ⇌ Thyminose [cytosol] | several | - | - | -
JM_Cre_733 | Oxaloacetate [extracellular] + H+ [extracellular] + Citrate [extracellular] ⇌ Oxaloacetate [cytosol] + H+ [cytosol] + Citrate [cytosol] | several | - | - | -
TRANS-RXN-227.cm | Citrulline [extracellular] ⇌ Citrulline [cytosol] | several | - | - | -
calcium efflux  via ABC system | H2O [extracellular] + ATP [cytosol] + Ca2+ [extracellular] ⇌ Ca2+ [cytosol] + ADP [cytosol] + Phosphate [cytosol] + H+ [cytosol] | several | 3.6.3.-, 3.6.3.8, 7.2.2.h | - | -
Chloride/Proton Antiport | 2 Cl- [extracellular] + H+ [extracellular] ⇌ H+ [cytosol] + 2 Cl- [cytosol] | several | - | - | -
Cotransport of L-leucine and H+ | 2 L-Leucine [extracellular] + 2 H+ [extracellular] ⇌ 2 H+ [cytosol] + 2 L-Leucine [cytosol] | several | - | - | -
Pantothenate transport via diffusion (extracellular to periplasm) | PAN [extracellular] ⇌ PAN [cytosol] | several | - | - | -
Abc-Type Manganese Permease Complex | Mn2+ [extracellular] + H2O [extracellular] + ATP [cytosol] ⇌ Mn2+ [cytosol] + ADP [cytosol] + Phosphate [cytosol] + H+ [cytosol] | several | 3.6.3.35, 3.A.1.15.-, 7.2.2.c | - | -
Mannose-6-phosphate transport via phosphate antiport (periplasm) | 2 Phosphate [extracellular] + D-mannose-6-phosphate [extracellular] ⇌ 2 Phosphate [cytosol] + D-mannose-6-phosphate [cytosol] | several | - | - | -
MAN6P transport in/out via proton symport | D-mannose-6-phosphate [extracellular] + H+ [extracellular] ⇌ H+ [cytosol] + D-mannose-6-phosphate [cytosol] | several | - | - | -
Tetrathionate Reductase | methymenaquinol 7 [extracellular] + Tetrathionate [extracellular] ⇌ methylmenaquinone 7 [cytosol] + 2 H2S2O3 [cytosol] | several | - | - | -
Sulfite Reductase (methylmenaquinone) | Sulfite [extracellular] + 3 methymenaquinol 7 [extracellular] ⇌ 3 H2O [cytosol] + H2S [cytosol] + 3 methylmenaquinone 7 [cytosol] | several | - | - | -
Nonpolar-Amino-Acid-Transporting Atpase | L-Tryptophan [extracellular] + H2O [extracellular] + ATP [cytosol] → ADP [cytosol] + Phosphate [cytosol] + L-Tryptophan [cytosol] + H+ [cytosol] | several | 3.6.3.22 | - | -
Mg2+-Importing Atpase | Mg [extracellular] + H2O [extracellular] + ATP [cytosol] → ADP [cytosol] + Phosphate [cytosol] + H+ [cytosol] + Mg [cytosol] | several | 3.6.3.2, 7.2.2.m | - | -
Rxnbwi-115367.Ce | Co2+ [extracellular] + H2O [extracellular] + ATP [cytosol] ⇌ ADP [cytosol] + Phosphate [cytosol] + H+ [cytosol] + Co2+ [cytosol] | several | - | - | -
Biotin ABC transporter | BIOT [extracellular] + H2O [extracellular] + ATP [cytosol] → ADP [cytosol] + Phosphate [cytosol] + H+ [cytosol] + BIOT [cytosol] | several | - | - | -
Pyridoxine active transporter | Pyridoxol [extracellular] + H2O [cytosol] + ATP [cytosol] → ADP [cytosol] + Phosphate [cytosol] + H+ [cytosol] + Pyridoxol [cytosol] | several | - | - | -
Riboflavin reversible mitochondrial transport | Riboflavin [extracellular] ⇌ Riboflavin [cytosol] | several | - | - | -
Thiamine Transport Via Abc System | Thiamin [extracellular] + H2O [extracellular] + ATP [cytosol] → ADP [cytosol] + Phosphate [cytosol] + H+ [cytosol] + Thiamin [cytosol] | several | 7.6.2.p | - | -
sulfate transport exchange via proton symport | Sulfite [extracellular] + H+ [extracellular] ⇌ H+ [cytosol] + Sulfite [cytosol] | several | - | - | -
Trans-Rxnbwi-115362.Ce.Maizeexp.Val_Val | L-Valine [extracellular] ⇌ L-Valine [cytosol] | several | - | - | -
Light_rxn_1 | 2 NADPH [cytosol] + O2 [cytosol] + 14 H+ [cytosol] → 2 H2O [extracellular] + 2 NADP [cytosol] + 12 H+ [extracellular] | several | - | - | -
Monosaccharide-Transporting Atpase | Thyminose [extracellular] + H2O [extracellular] + ATP [cytosol] → ADP [cytosol] + Phosphate [cytosol] + H+ [cytosol] + Thyminose [cytosol] | several | 3.6.3.17 | - | -
Cotransport of L-methionine and H+ | 2 L-Methionine [extracellular] + 2 H+ [extracellular] ⇌ 2 L-Methionine [cytosol] + 2 H+ [cytosol] | several | - | - | -
Cotransport of L-phenylalanine and H+ | 2 L-Phenylalanine [extracellular] + 2 H+ [extracellular] ⇌ 2 L-Phenylalanine [cytosol] + 2 H+ [cytosol] | several | - | - | -
ATP phosphohydrolase (polar-amino-acid-importing) | H2O [extracellular] + ATP [cytosol] + L-Tyrosine [extracellular] → ADP [cytosol] + Phosphate [cytosol] + H+ [cytosol] + L-Tyrosine [cytosol] | several | 3.6.3.21 | - | -
Oxaloacetate Decarboxylase (na pump) | Oxaloacetate [extracellular] + H+ [extracellular] + 2 Na+ [extracellular] ⇌ CO2 [cytosol] + Pyruvate [cytosol] + 2 Na+ [cytosol] | several | - | - | -
- | L-Glutamate [extracellular] + L-Proline [extracellular] ⇌ L-Glutamate [cytosol] + L-Proline [cytosol] | several | - | - | -
Asparagine/Na+ symporter | L-Asparagine [extracellular] + Na+ [extracellular] ⇌ L-Asparagine [cytosol] + Na+ [cytosol] | several | - | - | -
Trans-Rxnbwi-115637.Ce.Maizeexp.Thr_Thr | H+ [extracellular] + L-Threonine [extracellular] ⇌ H+ [cytosol] + L-Threonine [cytosol] | several | - | - | -
Cotransport of L-serine and H+ | 2 L-Serine [extracellular] + 2 H+ [extracellular] ⇌ 2 L-Serine [cytosol] + 2 H+ [cytosol] | several | - | - | -
sodium independent glutamine/arginine exchange | L-Arginine [extracellular] + L-Glutamine [extracellular] ⇌ L-Arginine [cytosol] + L-Glutamine [cytosol] | several | - | - | -
Trans-Rxnbwi-115637.Ce.Maizeexp.Ile_Ile | H+ [extracellular] + L-Isoleucine [extracellular] ⇌ H+ [cytosol] + L-Isoleucine [cytosol] | several | - | - | -
L-Lysine Transport Out Via Proton Antiport Reversible | L-Lysine [extracellular] + H+ [extracellular] ⇌ L-Lysine [cytosol] + H+ [cytosol] | several | - | - | -
Cotransport of L-glycine and H+ | 2 Glycine [extracellular] + 2 H+ [extracellular] ⇌ 2 Glycine [cytosol] + 2 H+ [cytosol] | several | - | - | -
glucose transport via diffusion (extracellular to periplasm) | D-Glucose [extracellular] ⇌ D-Glucose [cytosol] | several | - | - | -
Cotransport of L-cysteine and H+ | 2 H+ [extracellular] + 2 L-Cysteine [extracellular] ⇌ 2 H+ [cytosol] + 2 L-Cysteine [cytosol] | several | - | - | -
Aspartate transport via proton symport (2 H) (periplasm) | L-Aspartate [extracellular] + 2 H+ [extracellular] ⇌ L-Aspartate [cytosol] + 2 H+ [cytosol] | several | - | - | -
Cotransport of L-histidine and H+ | 2 H+ [extracellular] + 2 L-Histidine [extracellular] ⇌ 2 H+ [cytosol] + 2 L-Histidine [cytosol] | several | - | - | -
Cotransport of L-alanine and H+ | 2 L-Alanine [extracellular] + 2 H+ [extracellular] ⇌ 2 L-Alanine [cytosol] + 2 H+ [cytosol] | several | - | - | -